One subsystem of lane121s003978_shovill (franciscozorrilla/soil_auxo), a genome-scale metabolic model of an organism or community that the file does not name: 12 reactions and 17 genes.
The model file names no subsystems; reactions are grouped by the subsystem or pathway that their identifiers have in BiGG, VMH, KEGG or MetaCyc, so a group may be only a fragment of its pathway.

1. Acetyl CoA C acyltransferase  decanoyl CoA, EC 2.3.1.16
   Acetyl-CoA + Decanoyl CoA <=> 3-Oxododecanoyl-CoA + CoA  (cytosol)
   Genes: contig00017_113

2. Acetyl CoA C acyltransferase  dodecanoyl CoA
   Acetyl-CoA + Dodecanoyl CoA n C120CoA <=> 3-Oxotetradecanoyl-CoA + CoA  (cytosol)
   Genes: contig00017_113

3. Acyl CoA dehydrogenase  2 methylbutnoyl CoA, EC 1.3.99.2
   2 2-Methylbutanoyl-CoA + O2 => 2 Trans-2-Methylbut-2-enoyl-CoA + 2 H2O  (cytosol)
   Genes: contig00002_320 or contig00007_5 or contig00017_112

4. Acyl CoA dehydrogenase  decanoyl CoA, EC 1.3.99.3
   Decanoyl CoA + NAD+ <=> Trans-Dec-2-enoyl-CoA + H+ + NADH  (cytosol)
   Genes: contig00023_17 or contig00023_18

5. Acyl CoA dehydrogenase  dodecanoyl CoA
   Dodecanoyl CoA n C120CoA + NAD+ <=> H+ + NADH + Trans Dodec 2 enoyl CoA  (cytosol)
   Genes: contig00023_17 or contig00023_18

6. 3 hydroxyacyl CoA dehydratase  3 hydroxydodecanoyl CoA, EC 4.2.1.17, 4.2.1.74
   (S)-3-Hydroxydodecanoyl-CoA <=> H2O + Trans Dodec 2 enoyl CoA  (cytosol)
   Genes: contig00002_316 or contig00005_82

7. Acyl-CoA dehydrogenase (hexadecanoyl-CoA)
   NAD+ + Palmitoyl-CoA (n-C16:0CoA) <=> H+ + Trans-Hexadec-2-enoyl-CoA + NADH  (cytosol)
   Genes: contig00023_17 or contig00023_18

8. Enoyl CoA hydratase  bacterial, EC 4.2.1.17
   2-Methylprop-2-enoyl-CoA + H2O + H+ <=> S 3 Hydroxyisobutyryl CoA C25H38N7O18P3S  (cytosol)
   Genes: contig00002_316 or contig00005_82

9. 3 hydroxyacyl CoA dehydrogenase  acetoacetyl CoA, EC 1.1.1.35
   Acetoacetyl-CoA + H+ + NADH <=> S 3 Hydroxybutyryl CoA + NAD+  (cytosol)
   Genes: contig00017_114 or contig00023_16

10. 3 hydroxyacyl CoA dehydratase  3 hydroxybutanoyl CoA, EC 4.2.1.150, 4.2.1.17, 4.2.1.55
   S 3 Hydroxybutyryl CoA <=> Crotonoyl-CoA + H2O  (cytosol)
   Genes: contig00002_316 or contig00005_82

11. 3 hydroxyacyl CoA dehydrogenase
   3-Hydroxy-2-methylpropanoate + NAD+ => H+ + S Methylmalonate semialdehyde + NADH  (cytosol)
   Genes: contig00017_114

12. B-ketoacyl synthetase (n-C14:0), EC 2.3.1.41
   Acetyl-CoA + 17 H+ + 6 Malonyl CoA + 12 NADPH => 6 CO2 + 7 CoA + 5 H2O + 12 NADP+ + Tetradecanoate (n-C14:0)  (cytosol)
   Genes: (contig00001_483 and contig00001_484 and contig00003_309 and contig00022_34) or (contig00001_483 and contig00001_484 and contig00003_308 and contig00003_309 and contig00003_344 and contig00007_199)

Subsystem: Lipids